Biosynthesis of vancomycin group antibiotics in Shigella flexneri 2a str. 301
Subsystem of Path2Models BMID000000140653, a genome-scale metabolic model of Shigella flexneri 2a str. 301. It holds 1 reaction and 4 genes.
The model assigns no subsystems; reactions are grouped by the KEGG pathway of their KEGG reaction, so a group may be only a fragment of its pathway. Arrows are two-way because the pipeline did not curate directions.

- H2O + dTDP-4-dehydro-6-deoxy-alpha-D-glucose <=> dTDP-alpha-D-glucose in the intracellular. dTDPglucose 4,6-hydro-lyase (EC 4.2.1.46), encoded by rfbB [SF2104] or rffG [SF3862] or MetaCyc_GD39_221900_MONOMER or MetaCyc_GD39_220125_MONOMER. KEGG R06513.